CHCC6086 (Chrats-Melkonian/mi_cheese): Methionine Metabolism
Organism: an organism or community that the file does not name
23 reactions and 15 genes.
The model file names no subsystems; reactions are grouped by the subsystem or pathway that their identifiers have in BiGG, VMH, KEGG or MetaCyc, so a group may be only a fragment of its pathway.

1. Homoserine O trans acetylase (HSERTA), EC 2.3.1.31
   Acetyl-CoA + L-Homoserine ⇌ Coenzyme A + O Acetyl L homoserine  (cytosol)
   Genes: CHCC6086_ID_11_131 or CHCC6086_ID_1_10 or CHCC6086_ID_2_263

2. O acetylhomoserine  thiol  lyase (AHSERL2), EC 2.5.1.49
   Hydrogen sulfide + O Acetyl L homoserine → Acetate + H+ + L-Homocysteine  (cytosol)
   Genes: CHCC6086_ID_23_70 or CHCC6086_ID_2_263

3. Adenosylhomocysteinase (AHCi), EC 3.3.1.1
   S-Adenosyl-L-homocysteine + H2O ⇌ Adenosine + L-Homocysteine  (cytosol)

4. Methionine synthase (METS), EC 2.1.1.13
   5-Methyltetrahydrofolate + L-Homocysteine → H+ + L-Methionine + 5,6,7,8-Tetrahydrofolate  (cytosol)
   Genes: CHCC6086_ID_11_249 or CHCC6086_ID_6_67

5. Methionine adenosyltransferase (METAT), EC 2.5.1.6
   ATP + H2O + L-Methionine → S-Adenosyl-L-methionine + Phosphate + Diphosphate  (cytosol)
   Genes: CHCC6086_ID_18_34

6. Cytosine 5 methyltransferase (CYTOM), EC 2.1.1.37
   S-Adenosyl-L-methionine + Cytosine ⇌ S-Adenosyl-L-homocysteine + H+ + 5-Methylcytosine  (cytosol)
   Genes: CHCC6086_ID_3_1

7. S-adenosylhomocysteine nucleosidase (AHCYSNS), EC 3.2.2.9
   S-Adenosyl-L-homocysteine + H2O → Adenine + S-Ribosyl-L-homocysteine  (cytosol)
   Genes: CHCC6086_ID_25_13

8. S-ribosylhomocysteine cleavage enzyme (RHCCE), EC 4.4.1.21
   S-Ribosyl-L-homocysteine → 4,5-dihydroxy-2,3-pentanedione + L-Homocysteine  (cytosol)
   Genes: CHCC6086_ID_2_70

9. 4,5-dihydroxy-2,3-pentanedione cyclization (spontaneous) (DHPTDCs2)
   4,5-dihydroxy-2,3-pentanedione → (2R,4S)-2-methyl-2,4-dihydroxydihydrofuran-3-one  (cytosol)
   Genes: none (spontaneous)

10. (2R,4S)-2-methyl-2,3,3,4-tetrahydroxytetrahydrofuran synthesis (spontaneous) (MTHTHFSs)
   H2O + (2R,4S)-2-methyl-2,4-dihydroxydihydrofuran-3-one → (2R,4S)-2-methyl-2,3,3,4-tetrahydroxytetrahydrofuran  (cytosol)
   Genes: none (spontaneous)

11. METS (METS_1), EC 2.1.1.13
   5-Methyltetrahydrofolate + L-Homocysteine → L-Methionine + 5,6,7,8-Tetrahydrofolate  (cytosol)
   Genes: CHCC6086_ID_11_249

12. Methionine oxidation (spontaneous) (METOX1s)
   Hydrogen peroxide + L-Methionine → H2O + L-Methionine Sulfoxide  (cytosol)
   Genes: none (spontaneous)

13. L-methionine-S-oxide reductase (METSOXR1), EC 1.8.4.14
   L-Methionine Sulfoxide + Reduced thioredoxin → H2O + L-Methionine + Oxidized thioredoxin  (cytosol)
   Genes: CHCC6086_ID_19_82 or CHCC6086_ID_2_149

14. Methionine oxidation 2 (spontaneous) (METOX2s)
   Hydrogen peroxide + L-Methionine → H2O + L-methionine-R-sulfoxide  (cytosol)
   Genes: none (spontaneous)

15. L-methionine-R-sulfoxide reductase (METSOXR2), EC 1.8.4.14
   L-methionine-R-sulfoxide + Reduced thioredoxin → H2O + L-Methionine + Oxidized thioredoxin  (cytosol)
   Genes: CHCC6086_ID_19_82 or CHCC6086_ID_2_149

16. Metb1 (METB1), EC 2.5.1.48
   L-Cysteine + O Acetyl L homoserine → Acetate + L-Cystathionine + H+  (cytosol)
   Genes: CHCC6086_ID_23_70

17. Cystathionine g lyase (CYSTGL), EC 4.4.1.1
   L-Cystathionine + H2O → 2-Oxobutanoate + L-Cysteine + Ammonium  (cytosol)
   Genes: CHCC6086_ID_23_70

18. O-succinylhomoserine lyase (L-cysteine) (SHSL1), EC 2.5.1.48
   L-Cysteine + O-Succinyl-L-homoserine → L-Cystathionine + H+ + Succinate  (cytosol)
   Genes: CHCC6086_ID_23_70 or CHCC6086_ID_2_263

19. Cystathionine b-lyase (CYSTL), EC 4.4.1.8
   L-Cystathionine + H2O → L-Homocysteine + Ammonium + Pyruvate  (cytosol)
   Genes: CHCC6086_ID_1_8 or CHCC6086_ID_6_47

20. Homoserine O-succinyltransferase (HSST), EC 2.3.1.46
   L-Homoserine + Succinyl-CoA → Coenzyme A + O-Succinyl-L-homoserine  (cytosol)
   Genes: CHCC6086_ID_1_10

21. O succinylhomoserine lyase  H2S (SHSL2), EC 2.5.1.-, 2.5.1.48
   Hydrogen sulfide + O-Succinyl-L-homoserine → L-Homocysteine + Succinate  (cytosol)
   Genes: CHCC6086_ID_1_9

22. O-succinylhomoserine lyase (H2S) (SHSL2r), EC 2.5.1.48
   Hydrogen sulfide + O-Succinyl-L-homoserine → H+ + L-Homocysteine + Succinate  (cytosol)
   Genes: CHCC6086_ID_23_70 or CHCC6086_ID_2_263

23. O succinylhomoserine lyase  elimination   reversible (SHSL4r), EC 4.2.99.9
   H2O + O-Succinyl-L-homoserine → 2-Oxobutanoate + H+ + Ammonium + Succinate  (cytosol)
   Genes: CHCC6086_ID_1_9 or CHCC6086_ID_23_70

Genes: CHCC6086_ID_25_13, CHCC6086_ID_23_70, CHCC6086_ID_2_263, CHCC6086_ID_1_8, CHCC6086_ID_6_47, CHCC6086_ID_3_1, CHCC6086_ID_11_131, CHCC6086_ID_1_10, CHCC6086_ID_18_34, CHCC6086_ID_11_249, CHCC6086_ID_6_67, CHCC6086_ID_19_82, CHCC6086_ID_2_149, CHCC6086_ID_2_70, CHCC6086_ID_1_9